# Dimethyl Sulfoxide Electron Transfer (SMP0473640)

Organism: Escherichia coli UMN026
Category: Metabolite Pathway / Metabolic
Propagated by homology from SMP0001906

## Description
The pathway can start in various spots. First step in this case starts with NADH interacting with a menaquinone oxidoreductase resulting in the release of a NADH and a hydrogen Ion, at the same time in the inner membrane a menaquinone interacts with 2 electrons and 2 hydrogen ions thus releasing a menaquinol. This allows for 4 hydrogen ions to be transferred from the cytosol to the periplasmic space. The menaquinol then interacts with a dimethyl sulfoxide reductase resulting in the release of 2 hydrogen ion and 2 electrons. At the same time dimethyl sulfoxide and 2 hydrogen ions interact with the enzyme resulting in the release of a dimethyl sulfide and a water molecule, this reaction happening in the periplasmic space. The second set of reactions starts with a hydrogen interacting with a menaquinone oxidoreductase resulting in the release of two electrons being released into the inner membrane which then react with with 2 hydrogen ion and a menaquinone to produce a menaquinol. This menaquinol then reacts with a trimethylamine N-oxide reductase following the same steps as mentioned before. The third set of reactions starts with with formate interacting with a formate dehydrogenase-O resulting in a release of carbon dioxide and a hydrogen ion, this releases 2 electrons that interact with a menaquinone and two hydrogen ions. This releases a menaquinol which then reacts with a trimethylamine N-oxide reductase following the same steps as mentioned before

## References
PMID 7690854, PMID 9205837, PMID 9278503, PMID 8366049, PMID 8157582